# Citrate cycle (TCA cycle) - Bordetella bronchiseptica RB50
KEGG pathway bbr00020
Organism: Bordetella bronchiseptica RB50 (Prokaryotes > Bacteria > Betaproteobacteria > Bordetella)
Projected from a reference pathway through KEGG orthologs, so not all of it need apply to this organism.
Class: Metabolism > Carbohydrate metabolism

The citrate cycle (TCA cycle, Krebs cycle) is an important aerobic pathway for the final steps of the oxidation of carbohydrates and fatty acids. The cycle starts with acetyl-CoA, the activated form of acetate, derived from glycolysis and pyruvate oxidation for carbohydrates and from beta oxidation of fatty acids. The two-carbon acetyl group in acetyl-CoA is transferred to the four-carbon compound of oxaloacetate to form the six-carbon compound of citrate. In a series of reactions two carbons in citrate are oxidized to CO2 and the reaction pathway supplies NADH for use in the oxidative phosphorylation and other metabolic processes. The pathway also supplies important precursor metabolites including 2-oxoglutarate. At the end of the cycle the remaining four-carbon part is transformed back to oxaloacetate. According to the genome sequence data, many organisms seem to lack genes for the full cycle, but contain genes for specific segments.

Citrate cycle (TCA cycle, Krebs cycle) (module M00009, complete in this genome)
(1) Acetyl-CoA + Oxaloacetate <=> Citrate. Citrate + CoA <=> Acetyl-CoA + H2O + Oxaloacetate (R00351, EC 2.3.3.1, 2.3.3.5). Catalysed by citrate synthase: BB2822, gltA (BB3677); 2-methylcitrate synthase: prpC (BB3686).
(2) Citrate <=> Isocitrate. Citrate <=> cis-Aconitate + H2O (R01325, EC 4.2.1.3). Catalysed by aconitate hydratase: acnA (BB1342), acnA (BB1844); aconitate hydratase 2 / 2-methylisocitrate dehydratase: acnB (BB1850). Then: Isocitrate <=> cis-Aconitate + H2O (R01900, EC 4.2.1.3). Catalysed by aconitate hydratase: acnA; aconitate hydratase 2 / 2-methylisocitrate dehydratase: acnB. Alternatively: Citrate <=> Isocitrate (R01324, EC 4.2.1.3). Catalysed by aconitate hydratase: acnA; aconitate hydratase 2 / 2-methylisocitrate dehydratase: acnB.
(3) Isocitrate => 2-Oxoglutarate. Isocitrate + NADP+ <=> Oxalosuccinate + NADPH + H+ (R01899, EC 1.1.1.42). Catalysed by isocitrate dehydrogenase: icd (BB3924). Then: Oxalosuccinate <=> 2-Oxoglutarate + CO2 (R00268, EC 1.1.1.42). Catalysed by isocitrate dehydrogenase: icd. Alternatively: Isocitrate + NADP+ <=> 2-Oxoglutarate + CO2 + NADPH + H+ (R00267, EC 1.1.1.42). Catalysed by isocitrate dehydrogenase: icd.
(4) 2-Oxoglutarate + Enzyme N6-(lipoyl)lysine => [Dihydrolipoyllysine-residue succinyltransferase] S-succinyldihydrolipoyllysine. 2-Oxoglutarate + Thiamin diphosphate <=> 3-Carboxy-1-hydroxypropyl-ThPP + CO2 (R00621, EC 1.2.4.2). Catalysed by 2-oxoglutarate dehydrogenase E1 component: odhA (BB3669). Then: 3-Carboxy-1-hydroxypropyl-ThPP + Enzyme N6-(lipoyl)lysine <=> [Dihydrolipoyllysine-residue succinyltransferase] S-succinyldihydrolipoyllysine + Thiamin diphosphate (R03316, EC 1.2.4.2). Catalysed by 2-oxoglutarate dehydrogenase E1 component: odhA. Alternatively: 2-Oxoglutarate + Enzyme N6-(lipoyl)lysine <=> [Dihydrolipoyllysine-residue succinyltransferase] S-succinyldihydrolipoyllysine + CO2 (R01700, EC 1.2.4.2). Catalysed by 2-oxoglutarate dehydrogenase E1 component: odhA.
(5) [Dihydrolipoyllysine-residue succinyltransferase] S-succinyldihydrolipoyllysine <=> Succinyl-CoA + Enzyme N6-(dihydrolipoyl)lysine. Succinyl-CoA + Enzyme N6-(dihydrolipoyl)lysine <=> CoA + [Dihydrolipoyllysine-residue succinyltransferase] S-succinyldihydrolipoyllysine (R02570, EC 2.3.1.61). Catalysed by 2-oxoglutarate dehydrogenase E2 component (dihydrolipoamide succinyltransferase): odhB (BB3668).
(6) Enzyme N6-(dihydrolipoyl)lysine <=> Enzyme N6-(lipoyl)lysine. Enzyme N6-(dihydrolipoyl)lysine + NAD+ <=> Enzyme N6-(lipoyl)lysine + NADH + H+ (R07618, EC 1.8.1.4). Catalysed by dihydrolipoyl dehydrogenase: lpdA (BB2538), BB3010, odhL (BB3667), lpdA (BB4695).
(7) Succinyl-CoA <=> Succinate. ATP + Succinate + CoA <=> ADP + Orthophosphate + Succinyl-CoA (R00405, EC 6.2.1.5). Catalysed by succinyl-CoA synthetase alpha subunit: sucD (BB2082); succinyl-CoA synthetase beta subunit: sucC (BB2081). Alternatively: Succinyl-CoA + Acetate <=> Acetyl-CoA + Succinate (R10343, EC 2.8.3.18). Catalysed by succinyl-CoA:acetate CoA-transferase: BB1861.
(8) Succinate <=> Fumarate. Quinone + Succinate <=> Hydroquinone + Fumarate (R02164, EC 1.3.5.1). Catalysed by succinate dehydrogenase flavoprotein subunit: sdhA (BB3680); succinate dehydrogenase iron-sulfur subunit: sdhB (BB3679); succinate dehydrogenase cytochrome b subunit: sdhC (BB3682); succinate dehydrogenase membrane anchor subunit: sdhD (BB3681).
(9) Fumarate <=> (S)-Malate. (S)-Malate <=> Fumarate + H2O (R01082, EC 4.2.1.2). Catalysed by fumarate hydratase, class I: BB4081; fumarate hydratase subunit alpha: BB0356; fumarate hydratase subunit beta: BB0355; fumarate hydratase, class II: fumC (BB4054).
(10) (S)-Malate <=> Oxaloacetate. (S)-Malate + NAD+ <=> Oxaloacetate + NADH + H+ (R00342, EC 1.1.1.37). Catalysed by malate dehydrogenase: mdH (BB3684).

Pyruvate oxidation, pyruvate => acetyl-CoA (module M00307, complete in this genome)
(1) Pyruvate + Thiamin diphosphate => 2-(alpha-Hydroxyethyl)thiamine diphosphate. Pyruvate + Thiamin diphosphate <=> 2-(alpha-Hydroxyethyl)thiamine diphosphate + CO2 (R00014, EC 1.2.4.1). Catalysed by pyruvate dehydrogenase E1 component: aceE (BB2536), aceE (BB3672).
(2) 2-(alpha-Hydroxyethyl)thiamine diphosphate + Enzyme N6-(lipoyl)lysine <=> [Dihydrolipoyllysine-residue acetyltransferase] S-acetyldihydrolipoyllysine + Thiamin diphosphate (R03270, EC 1.2.4.1). Catalysed by pyruvate dehydrogenase E1 component: aceE.
(3) [Dihydrolipoyllysine-residue acetyltransferase] S-acetyldihydrolipoyllysine <=> Acetyl-CoA + Enzyme N6-(dihydrolipoyl)lysine. Acetyl-CoA + Enzyme N6-(dihydrolipoyl)lysine <=> CoA + [Dihydrolipoyllysine-residue acetyltransferase] S-acetyldihydrolipoyllysine (R02569, EC 2.3.1.12). Catalysed by pyruvate dehydrogenase E2 component (dihydrolipoyllysine-residue acetyltransferase): aceF (BB2537), BB4703.
- Alternative to steps 1-3: Pyruvate => Acetyl-CoA. Pyruvate + CoA + NAD+ <=> Acetyl-CoA + CO2 + NADH + H+ (R00209, EC 1.2.1.104). Catalysed by pyruvate dehydrogenase E1 component: aceE; dihydrolipoyl dehydrogenase: lpdA, BB3010, odhL; pyruvate dehydrogenase E2 component (dihydrolipoyllysine-residue acetyltransferase): aceF, BB4703.
(4) Enzyme N6-(dihydrolipoyl)lysine <=> Enzyme N6-(lipoyl)lysine. Reaction R07618 (lpdA, BB3010, odhL), as in step 6 of module M00009.

Further reactions
- Oxaloacetate => Phosphoenolpyruvate. GTP + Oxaloacetate <=> GDP + Phosphoenolpyruvate + CO2 (R00431, EC 4.1.1.32). Catalysed by phosphoenolpyruvate carboxykinase (GTP): pckG (BB2434).
- Oxaloacetate => Phosphoenolpyruvate. ITP + Oxaloacetate <=> IDP + Phosphoenolpyruvate + CO2 (R00726, EC 4.1.1.32). Catalysed by phosphoenolpyruvate carboxykinase (GTP): pckG.
- Pyruvate => Oxaloacetate. ATP + Pyruvate + HCO3- <=> ADP + Orthophosphate + Oxaloacetate (R00344, EC 6.4.1.1). Catalysed by pyruvate carboxylase: BB0610.

Compounds on the reference map, across all species
Pyruvate; Acetyl-CoA; 2-Oxoglutarate; Oxaloacetate; Succinate; Thiamin diphosphate; Phosphoenolpyruvate; Succinyl-CoA; Fumarate; (S)-Malate; Citrate; Isocitrate; cis-Aconitate; 2-(alpha-Hydroxyethyl)thiamine diphosphate; Oxalosuccinate; 3-Carboxy-1-hydroxypropyl-ThPP; Enzyme N6-(lipoyl)lysine; Enzyme N6-(dihydrolipoyl)lysine; [Dihydrolipoyllysine-residue succinyltransferase] S-succinyldihydrolipoyllysine; [Dihydrolipoyllysine-residue acetyltransferase] S-acetyldihydrolipoyllysine

Modules complete in this genome
- Citrate cycle, first carbon oxidation, oxaloacetate => 2-oxoglutarate (M00010)
- Citrate cycle, second carbon oxidation, 2-oxoglutarate => oxaloacetate (M00011)
- Gluconeogenesis, oxaloacetate => fructose-6P (M00003)
- Citrate cycle (TCA cycle, Krebs cycle) (M00009)
- Pyruvate oxidation, pyruvate => acetyl-CoA (M00307)
- Methylcitrate cycle (M00982)

Related pathways
- Glycolysis / Gluconeogenesis; Ascorbate and aldarate metabolism; Fatty acid biosynthesis; Fatty acid degradation; Oxidative phosphorylation; Arginine biosynthesis; Alanine, aspartate and glutamate metabolism; Valine, leucine and isoleucine degradation; Tyrosine metabolism; D-Amino acid metabolism; Glyoxylate and dicarboxylate metabolism
